NAD Salvage (SMP0406050)

Organism: Fusobacterium gonidiaformans 3-1-5R
Category: Metabolite Pathway / Metabolic
Propagated by homology from SMP0000850

Summary
NAD molecules have a relatively short half-life. NAD can be degraded by enzymes, and the degraded NAD molecule can be recouped by NAD salvage cycles. NAD salvage cycles can be used for recycling degraded NAD products such as nicotinamide and nicotinamide D-ribonucleotide. NAD salvage cycles can also be used for absorption of exogenous NAD+. NAD reacts spontaneously with water resulting in the release of hydrogen ion, AMP and beta-nicotinamide D-ribonucleotide. This enzyme can either interact spontaneously with water resulting in the release of D-ribofuranose 5-phosphate, hydrogen ion and Nacinamide. On the other hand beta-nicotinamide D-ribonucleotide can also react with water through NMN amidohydrolase resulting in ammonium, and Nicotinate beta-D-ribonucleotide. Also it can interact with water spontaneously resulting in the release of phosphate resulting in a Nicotinamide riboside. Niacinamide interacts with water through a nicotinamidase resulting in a release of ammonium and nicotinic acid. Nicotinic acid interacts with water and phosphoribosyl pyrophosphate through an ATP driven nicotinate phosphoribosyltransferase resulting in the release of ADP, pyrophosphate and phosphate and nicotinate beta-D-ribonucleotide. Nicotinamide riboside interacts with an ATP driven NadR DNA-binding transcriptional repressor and NMN adenylyltransferase (Escherichia coli) resulting in a ADP, hydrogen ion and beta-nicotinamide D-ribonucleotide. The latter interacts with ATP and hydrogen ions through NadR DNA-binding transcriptional repressor and NMN adenylyltransferase resulting in pyrophosphate and NAD. Nicotinate beta-D-ribonucleotide is adenylated through the interaction with ATP and a hydrogen ion through a nicotinate-mononucleotide adenylyltransferase resulting in pyrophosphate and Nicotinic acid adenine dinucleotide. Nicotinic acid adenine dinucleotide interacts with L-glutamine and water through an ATP driven NAD synthease, NH3-dependent resulting in AMP, pyrophosphate, hydrogen ion, L-glutamic acid and NAD.